YL45 (AGStecher/OMM12-Resource): fatty acid alpha-oxidation II
Organism: Turicimonas muris
58 reactions and 2 genes.

reaction | equation | compartment | EC | gene rule | PMID
rxn00196_c0: 2,5-dioxopentanoate:NADP+ 5-oxidoreductase | H2O + NADP + 2,5-Dioxopentanoate ⇌ 2 H+ + 2-Oxoglutarate + NADPH | cytosol | 1.2.1.3, 1.1.1.70 | QQQ96963_1 | -
rxn00506_c0: Acetaldehyde:NAD+ oxidoreductase | H2O + NAD + Acetaldehyde → 2 H+ + NADH + Acetate | cytosol | 1.2.1.3, 1.1.1.70 | QQQ96963_1 | -
rxn00653_c0: 3-aminopropanal:NAD+ oxidoreductase | 2 H+ + NADH + beta-Alanine ⇌ H2O + NAD + 3-Aminopropanal | cytosol | 1.2.1.3, 1.1.1.70 | QQQ96963_1 | -
rxn00873_c0: Butanoate:CoA ligase (AMP-forming) | ATP + CoA + Butyrate → PPi + H+ + AMP + Butyryl-CoA | cytosol | 6.2.1.2, 6.2.1.3 | QQQ95969_1 | -
rxn00947_c0: Palmitate:CoA ligase (AMP-forming) | ATP + CoA + Palmitate → PPi + H+ + AMP + Palmitoyl-CoA | cytosol | 6.2.1.2, 6.2.1.3 | QQQ95969_1 | -
rxn01286_c0: D-Glyceraldehyde:NAD+ oxidoreductase | H2O + NAD + D-Glyceraldehyde → 2 H+ + NADH + Glycerate | cytosol | 1.2.1.3, 1.1.1.70 | QQQ96963_1 | -
rxn01459_c0: 4-Aminobutyraldehyde:NAD+ oxidoreductase | H2O + NADP + 4-Aminobutanal → 2 H+ + NADPH + GABA | cytosol | 1.2.1.3, 1.1.1.70 | QQQ96963_1 | -
rxn01851_c0: 4-aminobutanal:NAD+ 1-oxidoreductase | H2O + NAD + 4-Aminobutanal → 2 H+ + NADH + GABA | cytosol | 1.2.1.3, 1.1.1.70 | QQQ96963_1 | -
rxn01937_c0: Indole-3-acetaldehyde:NAD+ oxidoreductase | H2O + NAD + Indoleacetaldehyde ⇌ 2 H+ + NADH + Indoleacetate | cytosol | 1.2.1.3, 1.1.1.70 | QQQ96963_1 | -
rxn02106_c0: 2-Propyn-1-al:NAD+ oxidoreductase | H2O + NAD + 2-Propyn-1-al ⇌ 2 H+ + NADH + Propynoate | cytosol | 1.2.1.3, 1.1.1.70 | QQQ96963_1 | -
rxn02122_c0: D-Glucuronolactone:NAD+ oxidoreductase | 2 H2O + NAD + Glucurone → 3 H+ + NADH + D-Glucarate | cytosol | 1.2.1.3, 1.1.1.70 | QQQ96963_1 | -
rxn02350_c0: 4-Trimethylammoniobutanal:NAD+ 1-oxidoreductase | H2O + NAD + 4-Trimethylammoniobutanal ⇌ 2 H+ + NADH + gamma-butyrobetaine | cytosol | 1.2.1.3, 1.1.1.70 | QQQ96963_1 | -
rxn02364_c0: 3,4-Dihydroxyphenylacetaldehyde:NAD+ oxidoreductase | H2O + NAD + Protocatechuatealdehyde ⇌ 2 H+ + NADH + Homoprotocatechuate | cytosol | 1.2.1.3, 1.1.1.70 | QQQ96963_1 | -
rxn02729_c0: (S)-Methylmalonate semialdehyde:NAD+ oxidoreductase | H2O + NAD + 3-Oxo-2-methylpropanoate ⇌ 2 H+ + NADH + Methylmalonate | cytosol | 1.2.1.3, 1.1.1.70 | QQQ96963_1 | -
rxn02853_c0: Imidazole acetaldehyde:NAD+ oxidoreductase | H2O + NAD + Imidazole acetaldehyde ⇌ 2 H+ + NADH + 4-Imidazoleacetate | cytosol | 1.2.1.3, 1.1.1.70 | QQQ96963_1 | -
rxn03106_c0: 3alpha,7alpha-Dihydroxy-5beta-cholestan-26-al:NAD+ oxidoreductase | H2O + NAD + 3alpha,7alpha-Dihydroxy-5beta-cholestan-26-al ⇌ 2 H+ + NADH + 3alpha,7alpha-Dihydroxy-5beta-cholestanate | cytosol | 1.2.1.3, 1.1.1.70 | QQQ96963_1 | -
rxn03335_c0: 3,4-Dihydroxymandelaldehyde:NAD+ oxidoreductase | H2O + NAD + 3,4-Dihydroxymandelaldehyde ⇌ 2 H+ + NADH + Dihydroxymandelic acid | cytosol | 1.2.1.3, 1.1.1.70 | QQQ96963_1 | -
rxn03343_c0: 3-Methoxy-4-hydroxyphenylglycolaldehyde:NAD+ oxidoreductase | H2O + NAD + 3-Methoxy-4-hydroxyphenylglycolaldehyde ⇌ 2 H+ + NADH + Vanillylmandelic acid | cytosol | 1.2.1.3, 1.1.1.70 | QQQ96963_1 | -
rxn03354_c0: 5-Hydroxyindoleacetaldehyde:NAD+ oxidoreductase | H2O + NAD + 5-Hydroxyindoleacetaldehyde ⇌ 2 H+ + NADH + 5-Hydroxyindoleacetate | cytosol | 1.2.1.3, 1.1.1.70 | QQQ96963_1 | -
rxn03423_c0: N4-Acetylaminobutanal:NAD+ oxidoreductase | H2O + NAD + N4-Acetylaminobutanal ⇌ 2 H+ + NADH + 4-Acetamidobutanoate | cytosol | 1.2.1.3, 1.1.1.70 | QQQ96963_1 | -
rxn03598_c0: Chloroacetaldehyde:NAD+ oxidoreductase | H2O + NAD + 2-Chloroethanal ⇌ 2 H+ + NADH + Chloroacetic acid | cytosol | 1.2.1.3, 1.1.1.70 | QQQ96963_1 | -
rxn04234_c0: Aldehyde:NAD+ oxidoreductase | H2O + NAD + Perillaldehyde ⇌ 2 H+ + NADH + Perillic acid | cytosol | 1.2.1.3, 1.1.1.70 | QQQ96963_1 | -
rxn05247_c0: FACOAL140(ISO) | ATP + CoA + fa1 → PPi + AMP + fa1coa | cytosol | 6.2.1.2, 6.2.1.3 | QQQ95969_1 | -
rxn05248_c0: FACOAL150(anteiso) | ATP + CoA + fa4 → PPi + AMP + fa4coa | cytosol | 6.2.1.2, 6.2.1.3 | QQQ95969_1 | -
rxn05249_c0: FACOAL150(ISO) | ATP + CoA + fa3 → PPi + AMP + fa3coa | cytosol | 6.2.1.2, 6.2.1.3 | QQQ95969_1 | -
rxn05250_c0: FACOAL160(ISO) | ATP + CoA + fa6 → PPi + AMP + fa6coa | cytosol | 6.2.1.2, 6.2.1.3 | QQQ95969_1 | -
rxn05251_c0: FACOAL170(anteiso) | ATP + CoA + fa12 → PPi + AMP + fa12coa | cytosol | 6.2.1.2, 6.2.1.3 | QQQ95969_1 | -
rxn05252_c0: FACOAL170(ISO) | ATP + CoA + fa11 → PPi + AMP + fa11coa | cytosol | 6.2.1.2, 6.2.1.3 | QQQ95969_1 | -
rxn05736_c0: acyl-coenzyme A ligase | ATP + CoA + Myristic acid → PPi + H+ + AMP + Myristoyl-CoA | cytosol | 6.2.1.2, 6.2.1.3 | QQQ95969_1 | -
rxn08448_c0: fatty-acid-CoA ligase (decanoate transport via vectoral Co-A coupling) | ATP [cytosol] + CoA [cytosol] + H+ [extracellular space] + Decanoate [extracellular space] → PPi [cytosol] + 2 H+ [cytosol] + AMP [cytosol] + Decanoyl-CoA [cytosol] | several | 6.2.1.2, 6.2.1.3 | QQQ95969_1 | -
rxn08449_c0: fatty-acid-CoA ligase (dodecanoate transport via vectoral Co-A coupling) | ATP [cytosol] + CoA [cytosol] + H+ [extracellular space] + ddca [extracellular space] → PPi [cytosol] + 2 H+ [cytosol] + AMP [cytosol] + Lauroyl-CoA [cytosol] | several | 6.2.1.2, 6.2.1.3 | QQQ95969_1 | -
rxn08450_c0: fatty-acid-CoA ligase (tetradecanoate transport via vectoral Co-A coupling) | ATP [cytosol] + CoA [cytosol] + H+ [extracellular space] + Myristic acid [extracellular space] → PPi [cytosol] + 2 H+ [cytosol] + AMP [cytosol] + Myristoyl-CoA [cytosol] | several | 6.2.1.2, 6.2.1.3 | QQQ95969_1 | -
rxn08451_c0: fatty-acid-CoA ligase (tetradecenoate transport via vectoral Co-A coupling) | ATP [cytosol] + CoA [cytosol] + H+ [extracellular space] + tetradecenoate [extracellular space] → PPi [cytosol] + H+ [cytosol] + AMP [cytosol] + Tetradecenoyl-CoA [cytosol] | several | 6.2.1.2, 6.2.1.3 | QQQ95969_1 | -
rxn08452_c0: fatty-acid-CoA ligase (hexadecanoate transport via vectoral Co-A coupling) | ATP [cytosol] + CoA [cytosol] + H+ [extracellular space] + Palmitate [extracellular space] → PPi [cytosol] + 2 H+ [cytosol] + AMP [cytosol] + Palmitoyl-CoA [cytosol] | several | 6.2.1.2, 6.2.1.3 | QQQ95969_1 | -
rxn08453_c0: fatty-acid-CoA ligase (hexadecenoate transport via vectoral Co-A coupling) | ATP [cytosol] + CoA [cytosol] + H+ [extracellular space] + hexadecenoate [extracellular space] → PPi [cytosol] + H+ [cytosol] + AMP [cytosol] + Hexadecenoyl-CoA [cytosol] | several | 6.2.1.2, 6.2.1.3 | QQQ95969_1 | -
rxn08454_c0: fatty-acid-CoA ligase (octadecanoate transport via vectoral Co-A coupling) | ATP [cytosol] + CoA [cytosol] + H+ [extracellular space] + ocdca [extracellular space] → PPi [cytosol] + 2 H+ [cytosol] + AMP [cytosol] + strcoa [cytosol] | several | 6.2.1.2, 6.2.1.3 | QQQ95969_1 | -
rxn08455_c0: fatty-acid-CoA ligase (octadecenoate transport via vectoral Co-A coupling) | ATP [cytosol] + CoA [cytosol] + H+ [extracellular space] + octadecenoate [extracellular space] → PPi [cytosol] + H+ [cytosol] + AMP [cytosol] + Octadecenoyl-CoA [cytosol] | several | 6.2.1.2, 6.2.1.3 | QQQ95969_1 | -
rxn08456_c0: fatty-acid-CoA ligase (hexanoate transport via vectoral Co-A coupling) | ATP [cytosol] + CoA [cytosol] + H+ [extracellular space] + Hexanoate [extracellular space] → PPi [cytosol] + 2 H+ [cytosol] + AMP [cytosol] + Hexanoyl-CoA [cytosol] | several | 6.2.1.2, 6.2.1.3 | QQQ95969_1 | -
rxn08457_c0: fatty-acid-CoA ligase (octanoate transport via vectoral Co-A coupling) | ATP [cytosol] + CoA [cytosol] + H+ [extracellular space] + octanoate [extracellular space] → PPi [cytosol] + 2 H+ [cytosol] + AMP [cytosol] + Octanoyl-CoA [cytosol] | several | 6.2.1.2, 6.2.1.3 | QQQ95969_1 | -
rxn09447_c0: fatty-acid--CoA ligase (octadecynoate) | ATP + CoA + octadecynoate → PPi + AMP + Octadecynoyl-CoA | cytosol | 6.2.1.2, 6.2.1.3 | QQQ95969_1 | -
rxn09449_c0: acyl-coenzyme A ligase | ATP + CoA + ocdca → PPi + H+ + AMP + strcoa | cytosol | 6.2.1.2, 6.2.1.3 | QQQ95969_1 | -
rxn09452_c0: acyl-coenzyme A ligase | ATP + CoA + ddca → PPi + H+ + AMP + Lauroyl-CoA | cytosol | 6.2.1.2, 6.2.1.3 | QQQ95969_1 | -
rxn09453_c0: fatty-acid--CoA ligase (decanoate), peroxisomal | ATP + CoA + Decanoate → PPi + H+ + AMP + Decanoyl-CoA | cytosol | 6.2.1.2, 6.2.1.3 | QQQ95969_1 | -
rxn09975_c0: 1-octanal dehydrogenase (NAD+) | H2O + NAD + octanal ⇌ 2 H+ + NADH + octanoate | cytosol | 1.2.1.3, 1.1.1.70 | QQQ96963_1 | -
rxn09444_c0: octanoyl-CoA ligase | ATP + CoA + octanoate → PPi + H+ + AMP + Octanoyl-CoA | cytosol | 6.2.1.2, 6.2.1.3 | QQQ95969_1 | -
rxn19124_c0: fatty aldehyde dehydrogenase | H2O + NAD + 1-Octanal ⇌ 2 H+ + NADH + octanoate | cytosol | 1.2.1.3, 1.1.1.70 | QQQ96963_1 | -
rxn10019_c0: fatty-acid--CoA ligase (Iso-C16:1) | ATP + CoA + Fatty acid (Iso-C16:1) ⇌ PPi + H+ + AMP + Iso-C16:1 CoA | cytosol | 6.2.1.2, 6.2.1.3 | QQQ95969_1 | -
rxn10020_c0: fatty-acid--CoA ligase (anteiso-C17:1) | ATP + CoA + Fatty acid (Anteiso-C17:1) ⇌ PPi + H+ + AMP + Anteiso-C17:1 CoA | cytosol | 6.2.1.2, 6.2.1.3 | QQQ95969_1 | -
rxn10021_c0: fatty-acid--CoA ligase (Iso-C17:1) | ATP + CoA + Fatty acid (Iso-C17:1) ⇌ PPi + H+ + AMP + Iso-C17:1 CoA | cytosol | 6.2.1.2, 6.2.1.3 | QQQ95969_1 | -
rxn10404_c0: fatty-acid--CoA ligase (Iso-C14:0) | ATP + CoA + fa1 → PPi + AMP + Iso-C14:0 CoA | cytosol | 6.2.1.2, 6.2.1.3 | QQQ95969_1 | -
rxn10405_c0: fatty-acid--CoA ligase (anteiso-C15:0) | ATP + CoA + fa4 → PPi + AMP + Anteiso-C15:0 CoA | cytosol | 6.2.1.2, 6.2.1.3 | QQQ95969_1 | -
rxn10406_c0: fatty-acid--CoA ligase (Iso-C15:0) | ATP + CoA + fa3 → PPi + AMP + Iso-C15:0 CoA | cytosol | 6.2.1.2, 6.2.1.3 | QQQ95969_1 | -
rxn10407_c0: fatty-acid--CoA ligase (Iso-C16:0) | ATP + CoA + fa6 → PPi + AMP + Iso-C16:0 CoA | cytosol | 6.2.1.2, 6.2.1.3 | QQQ95969_1 | -
rxn10409_c0: fatty-acid--CoA ligase (Iso-C17:0) | ATP + CoA + fa11 → PPi + AMP + Iso-C17:0 CoA | cytosol | 6.2.1.2, 6.2.1.3 | QQQ95969_1 | -
rxn12282_c0: acyl coa transferase (c18:1(c9)) | ATP + CoA + Oleate → PPi + H+ + AMP + cis-octadec-9-enoyl-coa | cytosol | 6.2.1.2, 6.2.1.3 | QQQ95969_1 | -
rxn31363_c0: aldehyde dehydrogenase, putative / antiquitin, putative | H2O + NADP + Acetaldehyde → 2 H+ + NADPH + Acetate | cytosol | 1.2.1.3, 1.1.1.70 | QQQ96963_1 | -
rxn33160_c0: 3-Butyn-1-al:NAD+ oxidoreductase | H2O + NAD + 3-Butyn-1-al ⇌ 2 H+ + NADH + 3-Butynoate | cytosol | 1.2.1.3, 1.1.1.70 | QQQ96963_1 | -
rxn38862_c0: ALDEHYDE DEHYDROGENASE | H2O + NAD + 2-Oxopropanal → 2 H+ + Pyruvate + NADH | cytosol | 1.2.1.3, 1.1.1.70 | QQQ96963_1 | -